Phenylalanine, tyrosine and tryptophan biosynthesis in Homo sapiens
Subsystem of blankName (saracardoso/Metabolic_Models), a genome-scale metabolic model of Homo sapiens. It holds 106 reactions and 109 genes.

- O2 + phenylalanine + tetrahydrobiopterin => dihydrobiopterin + H2O + tyrosine in the cytosol. MAR03940 (EC 1.14.16.1), encoded by PAH. PMID 3298976, 4074362. Closed in the default model.
- O2 + tetrahydrobiopterin + tyrosine => dihydrobiopterin + H2O + L-dopa in the cytosol. MAR06728 (EC 1.14.16.2), encoded by TH. Closed in the default model.
- L-dopa + SAM => 3-O-methyldopa + H+ + SAH in the cytosol. MAR06730 (EC 2.1.1.6), encoded by COMT or LRRC51 or TOMT. PMID 12075857.
- H+ + L-dopa => CO2 + dopamine in the cytosol. MAR06731 (EC 4.1.1.28), encoded by DDC. Closed in the default model.
- H2O + salsolinol <=> acetaldehyde + dopamine in the cytosol. MAR06734, no gene assigned. PMID 8891913, 10556560, 8891913, 10556560, 8891913, 10556560.
- 3-methoxytyramine + acetaldehyde => H2O + N-methylsalsolinol in the cytosol. MAR06765, no gene assigned. PMID 8891913, 10556560, 8891913, 8891913, 10556560, 10556560. Closed in the default model.
- ascorbate + dopamine + O2 => dehydroascorbic acid + H2O + noradrenaline in the cytosol. MAR06741 (EC 1.14.17.1), encoded by DBH.
- 4,6,7-trihydroxy-1,2,3,4-tetrahydroisoquinoline + H2O <=> formaldehyde + noradrenaline in the cytosol. MAR06742, no gene assigned. PMID 8891913.
- noradrenaline + SAM => adrenaline + H+ + SAH in the cytosol. MAR06743 (EC 2.1.1.28), encoded by PNMT.
- adrenaline + H2O + O2 => 3,4-dihydroxymandelaldehyde + H2O2 + methylamine in the cytosol. MAR06745 (EC 1.4.3.4), encoded by MAOB or MAOA. Closed in the default model.
- 3,4-dihydroxymandelaldehyde + H2O + NAD+ => 3,4-dihydroxymandelate + 2 H+ + NADH in the cytosol. MAR06753 (EC 1.2.1.5), encoded by ALDH3B1 or ALDH3A1 or ALDH3B2 or ALDH1A3. PMID 10424772, 11958479, 3466164. Closed in the default model.
- 3,4-dihydroxymandelate + SAM => H+ + SAH + vanillylmandelate in the cytosol. MAR06755 (EC 2.1.1.6), encoded by COMT or LRRC51 or TOMT. Closed in the default model.
- 3,4-dihydroxymandelaldehyde + H2O + NADP+ => 3,4-dihydroxymandelate + 2 H+ + NADPH in the cytosol. MAR06754 (EC 1.2.1.5), encoded by ALDH3B1 or ALDH3A1 or ALDH3B2 or ALDH1A3. PMID 11790142, 12604221.
- 3,4-dihydroxymandelaldehyde + H+ + NADH <=> 3,4-dihydroxyphenylethyleneglycol + NAD+ in the cytosol. MAR06756 (EC 1.1.1.1), encoded by ADHFE1 or ADH6 or ADH1A or ADH7 or ADH1B or ADH5 or ADH4 or ADH1C.
- adrenaline + SAM => H+ + L-metanephrine + SAH in the cytosol. MAR06746 (EC 2.1.1.6), encoded by COMT or LRRC51 or TOMT.
- H2O + L-metanephrine + O2 => 3-methoxy-4-hydroxyphenylglycolaldehyde + H2O2 + methylamine in the cytosol. MAR06747 (EC 1.4.3.4), encoded by MAOB or MAOA.
- 3-methoxy-4-hydroxyphenylglycolaldehyde + H2O + NAD+ => 2 H+ + NADH + vanillylmandelate in the cytosol. MAR06748 (EC 1.2.1.5), encoded by ALDH3B1 or ALDH3A1 or ALDH3B2 or ALDH1A3. PMID 17379813, 18621017.
- 3-methoxy-4-hydroxyphenylglycolaldehyde + H2O + NADP+ => 2 H+ + NADPH + vanillylmandelate in the cytosol. MAR06749 (EC 1.2.1.5), encoded by ALDH3B1 or ALDH3A1 or ALDH3B2 or ALDH1A3. PMID 17379813, 18621017. Closed in the default model.
- noradrenaline + SAM => H+ + normetanephrine + SAH in the cytosol. MAR06750 (EC 2.1.1.6), encoded by COMT or LRRC51 or TOMT.
- H2O + normetanephrine + O2 => 3-methoxy-4-hydroxyphenylglycolaldehyde + H+ + H2O2 + NH3 in the cytosol. MAR06751 (EC 1.4.3.4), encoded by MAOB or MAOA. Closed in the default model.
- H2O + noradrenaline + O2 => 3,4-dihydroxymandelaldehyde + H+ + H2O2 + NH3 in the cytosol. MAR06752 (EC 1.4.3.4), encoded by MAOB or MAOA.
- dopamine + H2O + O2 => 3,4-dihydroxyphenylacetaldehyde + H+ + H2O2 + NH3 in the cytosol. MAR06758 (EC 1.4.3.4, 1.4.3.6, 1.4.3.21, 1.4.3.22), encoded by AOC1 or MAOB or AOC3 or AOC2 or MAOA.
- 3,4-dihydroxyphenylacetaldehyde + H2O + NAD+ => 3,4-dihydroxyphenylacetate + 2 H+ + NADH in the cytosol. MAR06760 (EC 1.2.1.5), encoded by ALDH3B1 or ALDH3A1 or ALDH3B2 or ALDH1A3.
- 3,4-dihydroxyphenylacetate + SAM => H+ + homovanillate + SAH in the cytosol. MAR06762 (EC 2.1.1.6), encoded by COMT or LRRC51 or TOMT.
- 3,4-dihydroxyphenylacetaldehyde + H2O + NADP+ => 3,4-dihydroxyphenylacetate + 2 H+ + NADPH in the cytosol. MAR06761 (EC 1.2.1.5), encoded by ALDH3B1 or ALDH3A1 or ALDH3B2 or ALDH1A3. Closed in the default model.
- dopamine + SAM => 3-methoxytyramine + H+ + SAH in the cytosol. MAR06763 (EC 2.1.1.6), encoded by COMT or LRRC51 or TOMT.
- 3-methoxytyramine + H2O + O2 => 3-methoxy-4-hydroxyphenylacetaldehyde + H+ + H2O2 + NH3 in the cytosol. MAR06764 (EC 1.4.3.4), encoded by MAOB or MAOA. Closed in the default model.
- 3-methoxy-4-hydroxyphenylacetaldehyde + H2O + NAD+ => 2 H+ + homovanillate + NADH in the cytosol. MAR06766 (EC 1.2.1.5), encoded by ALDH3B1 or ALDH3A1 or ALDH3B2 or ALDH1A3. PMID 17379813, 18621017. Closed in the default model.
- 3-methoxy-4-hydroxyphenylacetaldehyde + H2O + NADP+ => 2 H+ + homovanillate + NADPH in the cytosol. MAR06767 (EC 1.2.1.5), encoded by ALDH3B1 or ALDH3A1 or ALDH3B2 or ALDH1A3. PMID 1898068. Closed in the default model.
- dopamine + H2O2 => dopamine-O-quinone + 2 H2O in the cytosol. MAR06808 (EC 1.11.1.7), encoded by PRDX6 or EPX or PXDN or PXDNL or LPO. PMID 9164836. Closed in the default model.
- 5-S-glutathionyl-dopamine <=> dopamine-O-quinone + GSH in the cytosol. MAR06811 (EC 2.5.1.18), encoded by MGST1 or GSTO2 or GSTP1 or MGST2 or GSTT2 or GSTZ1 or GSTT2B or GSTM1 or GSTM5 or GSTM3 or MGST3 or GSTO1 or HPGDS or GSTM4 or GSTA4 or GSTA3 or GSTA5 or GSTK1 or GSTM2 or GSTA1 or GSTA2. PMID 9164836, 10903891.
- dopamine-O-quinone + H2O2 => dopaminochrome + H+ + 2 H2O in the cytosol. MAR06813 (EC 1.11.1.7, 1.11.1.8, 1.11.2.2), encoded by MPO or TPO or PRDX6 or EPX or LPO. Closed in the default model.
- dopaminochrome + H+ + NADPH <=> leukoaminochrome + NADP+ in the cytosol. MAR06817 (EC 1.6.5.5), encoded by CRYZ. PMID 9164836.
- 5-S-glutathionyl-L-dopa <=> GSH + L-dopaquinone in the cytosol. MAR06883 (EC 2.5.1.18), encoded by MGST1 or GSTO2 or GSTP1 or MGST2 or GSTT2 or GSTZ1 or GSTT2B or GSTM1 or GSTM5 or GSTM3 or MGST3 or GSTO1 or HPGDS or GSTM4 or GSTA4 or GSTA3 or GSTA5 or GSTK1 or GSTM2 or GSTA1 or GSTA2. PMID 10903891, 10903891, 10903891, 10903891.
- 2-carboxy-2,3-dihydro-5,6-dihydroxyindole + L-dopaquinone => L-dopa + L-dopachrome in the cytosol. MAR06876, no gene assigned. PMID 11744399. Closed in the default model.
- L-dopachrome => 5,6-dihydroxyindole-2-carboxylate in the cytosol. MAR06888 (EC 5.3.3.12), encoded by DCT. Closed in the default model.
- 2 H+ + O2 + tyrosine => H2O + L-dopa in the cytosol. MAR06729 (EC 1.14.18.1), encoded by TYR. Closed in the default model.
- AKG + tyrosine => 4-hydroxyphenylpyruvate + glutamate in the cytosol. MAR06768 (EC 2.6.1.1, 2.6.1.5, 2.6.1.57), encoded by GOT1 or GOT2 or TAT. PMID 15865, 3207426, 4396841, 7719646, 7999802.
- 4-hydroxyphenylpyruvate + O2 => CO2 + homogentisate in the cytosol. MAR06772 (EC 1.13.11.27), encoded by HPD. PMID 2014797, 3037254, 4627454. Closed in the default model.
- homogentisate + O2 => 4-maleylacetoacetate + H+ in the cytosol. MAR06774 (EC 1.13.11.5), encoded by HGD. PMID 7705358, 9244427.
- 4-maleylacetoacetate => fumarylacetoacetate in the cytosol. MAR06776 (EC 5.2.1.2), encoded by GSTZ1.
- fumarylacetoacetate + H2O => acetoacetate + fumarate + H+ in the cytosol. MAR06778 (EC 3.7.1.2), encoded by FAH. PMID 8364576.
- 4-hydroxyphenylpyruvate + H+ + NADH => 4-hydroxyphenyllactate + NAD+ in the cytosol. MAR06782 (EC 1.1.1.222, 1.1.1.237), no gene assigned. Closed in the default model.
- 4-hydroxyphenyllactate => 4-coumarate + H2O in the cytosol. MAR06783, no gene assigned. Closed in the default model.
- 4-coumarate + ATP + CoA => 4-coumaroyl-CoA + AMP + PPi in the cytosol. MAR06784 (EC 6.2.1.12), no gene assigned. Closed in the default model.
- 4-coumaroyl-CoA + CoA + H2O + NAD+ => 4-hydroxybenzoyl-CoA + acetyl-CoA + H+ + NADH in the cytosol. MAR06785, no gene assigned. Closed in the default model.
- 4-hydroxybenzoyl-CoA + H2O => 4-hydroxybenzoate + CoA + H+ in the cytosol. MAR06786 (EC 3.1.2.23), no gene assigned. Closed in the default model.
- 4-hydroxy-2-quinolinecarboxylic acid + glutamate + H2O <=> AKG + kynurenine in the cytosol. MAR04222 (EC 2.6.1.7), encoded by AADAT or KYAT3 or KYAT1. PMID 10756023, 10756023.
- 3-hydroxy-L-kynurenine + AKG => 4-(2-amino-3-hydroxyphenyl)-2,4-dioxobutanoate + glutamate in the cytosol. MAR04244 (EC 2.6.1.7), encoded by AADAT or KYAT3 or KYAT1. PMID 1017797. Closed in the default model.
- 4-(2-amino-3-hydroxyphenyl)-2,4-dioxobutanoate => H2O + xanthurenate in the cytosol. MAR04245, no gene assigned. PMID 18124509, 6027578. Closed in the default model.
- 3-hydroxy-L-kynurenine + AKG <=> glutamate + H2O + xanthurenate in the cytosol. MAR04246 (EC 2.6.1.7), encoded by AADAT or KYAT3 or KYAT1. PMID 10559215, 8908429.
- AKG + phenylalanine <=> glutamate + phenylpyruvate in the cytosol. MAR06725 (EC 2.6.1.1, 2.6.1.5, 2.6.1.57), encoded by GOT1 or GOT2 or TAT.
- O2 + phenylpyruvate => 2-hydroxyphenylacetate + CO2 in the cytosol. MAR06726 (EC 1.13.11.27), encoded by HPD.
- 3-hydroxy-L-kynurenine + H2O + NADP+ <=> H+ + kynurenine + NADPH + O2 in the cytosol. MAR04220 (EC 1.14.13.9), encoded by KMO.
- H2O + kynurenine => alanine + anthranilate + H+ in the cytosol. MAR04224 (EC 3.7.1.3), encoded by KYNU. PMID 12850267, 2243296, 2732805, 377059, 501446, 6027578, 6466295.
- 2 H+ + kynurenine + UDP-glucuronate => 3-hydroxykynurenine-O-beta-D-glucoside + UDP in the cytosol. MAR06720, no gene assigned.
- 3-hydroxykynurenine-O-beta-D-glucoside + NADH => 4-(2-amino-3-hydroxyphenyl)-4-oxobutanoic acid-O-glucoside + NAD+ + NH3 in the cytosol. MAR06721 (EC 3.5.4.-), no gene assigned. PMID 10409626.
- H2O + O2 + tyrosine => 4-hydroxyphenylpyruvate + H+ + H2O2 + NH3 in the cytosol. MAR06770 (EC 1.4.3.2), encoded by IL4I1. PMID 15865, 3207426, 4396841, 7719646, 7999802.
- H+ + tyrosine => CO2 + tyramine in the cytosol. MAR06787 (EC 4.1.1.28), encoded by DDC.
- H2O + O2 + tyramine => 4-hydroxyphenylacetaldehyde + H+ + H2O2 + NH3 in the cytosol. MAR06789 (EC 1.4.3.4, 1.4.3.21), encoded by AOC1 or MAOB or AOC3 or AOC2 or MAOA.
- 4-hydroxyphenylacetaldehyde + H2O + NAD+ => 4-hydroxyphenylacetate + 2 H+ + NADH in the cytosol. MAR06790 (EC 1.2.1.5), encoded by ALDH3B1 or ALDH3A1 or ALDH3B2 or ALDH1A3. Closed in the default model.
- 4-hydroxyphenylacetaldehyde + H2O + NADP+ => 4-hydroxyphenylacetate + 2 H+ + NADPH in the cytosol. MAR06791 (EC 1.2.1.5), encoded by ALDH3B1 or ALDH3A1 or ALDH3B2 or ALDH1A3.
- O2 + tyrosine => H2O + L-dopaquinone in the cytosol. MAR06874 (EC 1.14.18.1), encoded by TYR. Closed in the default model.
- O2 + tryptophan => L-formylkynurenine in the cytosol. MAR04214 (EC 1.13.11.11, 1.13.11.52), encoded by IDO1 or TDO2 or IDO2. PMID 10564724, 446865, 7514170. Closed in the default model.
- H2O + L-formylkynurenine => formate + H+ + kynurenine in the cytosol. MAR04216 (EC 3.5.1.49, 3.5.1.9), encoded by AFMID. Closed in the default model.
- H2O + L-formylkynurenine => alanine + formylanthranilate + H+ in the cytosol. MAR04218 (EC 3.7.1.3), encoded by KYNU. PMID 11354681, 162555, 17334708, 1772066. Closed in the default model.
- formylanthranilate + H2O => anthranilate + formate + H+ in the cytosol. MAR04219 (EC 3.5.1.9), encoded by AFMID. PMID 4140137, 4190298. Closed in the default model.
- 3-hydroxy-L-kynurenine + H2O => 3-hydroxyanthranilate + alanine in the cytosol. MAR04225 (EC 3.7.1.3), encoded by KYNU.
- 2-amino-3-carboxymuconate semialdehyde + H+ => 2-aminomuconate semialdehyde + CO2 in the cytosol. MAR04231 (EC 4.1.1.45), encoded by ACMSD. PMID 12140278.
- 2-aminomuconate semialdehyde <=> H+ + H2O + picolinic acid in the cytosol. MAR04232, no gene assigned. PMID 9291104.
- 2-aminomuconate semialdehyde + H2O + NAD+ => 2-aminomuconate + 2 H+ + NADH in the cytosol. MAR04233 (EC 1.2.1.32), no gene assigned. Closed in the default model.
- 2-aminomuconate + H2O + NADPH => 2-oxoadipate + NADP+ + NH3 in the cytosol. MAR04235 (EC 1.5.1.-), no gene assigned. Closed in the default model.
- glutaryl-CoA + H+ + ubiquinone => CO2 + crotonyl-CoA + ubiquinol in the mitochondria. MAR04242 (EC 1.3.8.6), encoded by GCDH. PMID 3081514.
- FAD + glutaryl-CoA + H+ => CO2 + crotonyl-CoA + FADH2 in the mitochondria. MAR04243 (EC 1.3.8.6), encoded by GCDH.
- H+ + tryptophan => CO2 + tryptamine in the cytosol. MAR06707 (EC 4.1.1.28), encoded by DDC.
- H2O + O2 + tryptamine => H+ + H2O2 + indole-3-acetaldehyde + NH3 in the cytosol. MAR06713 (EC 1.4.3.4, 1.4.3.22), encoded by AOC1 or MAOB or MAOA.
- H2O + indole-3-acetaldehyde + NAD+ => 2 H+ + indoleacetate + NADH in the cytosol. MAR06714 (EC 1.2.1.3), encoded by ALDH3A2 or ALDH2 or ALDH1B1 or ALDH9A1 or ALDH7A1.
- 5-hydroxy-L-tryptophan + O2 => 5-hydroxy-N-formylkynurenine in the cytosol. MAR06716 (EC 1.13.11.52), encoded by IDO1 or IDO2.
- 5-hydroxy-N-formylkynurenine + H2O => 5-hydroxykynurenine + formate + H+ in the cytosol. MAR06717 (EC 3.5.1.9), encoded by AFMID.
- 5-hydroxykynurenine + H+ => 5-hydroxykynurenamine + CO2 in the cytosol. MAR06718 (EC 4.1.1.28), encoded by DDC.
- 5-hydroxykynurenamine + O2 => 4,6-dihydroxyquinoline + H+ + H2O2 + NH3 in the cytosol. MAR06719 (EC 1.4.3.4), encoded by MAOB or MAOA.
- salsolinol + SAM => H+ + N-methylsalsolinol + SAH in the cytosol. MAR06736 (EC 2.1.1.6), encoded by COMT or LRRC51 or TOMT. PMID 10556560, 8891913, 10556560, 8891913, 10556560, 8891913, 10556560, 8891913. Closed in the default model.
- H2O + salsolinol-1-carboxylate => dopamine + pyruvate in the cytosol. MAR06738, no gene assigned. PMID 10556560, 10556560, 8891914, 8891914, 8891914, 10556560. Closed in the default model.
- salsolinol-1-carboxylate => 1,2-dehydrosalsolinol + CO2 + 2 H+ in the cytosol. MAR06740 (EC 4.1.1.28), encoded by DDC. PMID 10556560, 8891913, 10556560, 8891913, 10556560, 8891913, 10556560, 8891913. Closed in the default model.
- 6,7-dihydroxy-1,2,3,4-tetrahydroisoquinoline + H2O => dopamine + formaldehyde in the cytosol. MAR06807, no gene assigned. PMID 8891913. Closed in the default model.
- 3,5-diiodo-L-thyronine + NADPH <=> 3-monoiodo-L-thyronine + iodide + NADP+ in the endoplasmic reticulum. MAR06849 (EC 1.97.1.10), encoded by DIO2 or DIO1.
- 3,5-diiodo-L-thyronine + iodide + NADP+ <=> NADPH + triiodothyronine in the endoplasmic reticulum. MAR06841 (EC 1.97.1.10), encoded by DIO2 or DIO1.
- 2-carboxy-2,3-dihydro-5,6-dihydroxyindole + H+ => L-dopaquinone in the cytosol. MAR06875, no gene assigned. PMID 11744399. Closed in the default model.
- 5-S-cysteinyldopa => cysteine + L-dopaquinone in the cytosol. MAR06877, no gene assigned. PMID 8931873, 8819121, 8819121, 8931873, 8819121, 8931873. Closed in the default model.
- O2 + phenylalanine => 2-phenylacetamide + CO2 + H2O in the cytosol. MAR07628 (EC 1.11.1.7), encoded by PRDX6 or EPX or PXDN or PXDNL or LPO.
- 2-phenylacetamide + H2O => H+ + NH3 + phenylacetate in the cytosol. MAR07756 (EC 3.5.1.4), encoded by FAAH2.
- ATP + CoA + phenylacetate => AMP + phenylacetyl-CoA + PPi in the cytosol. MAR08794, no gene assigned.
- glutamine + phenylacetyl-CoA => CoA + phenylacetylglutamine in the cytosol. MAR08795, no gene assigned.
- glycine + phenylacetyl-CoA => CoA + H+ + phenylacetylglycine in the cytosol. MAR08796 (EC 2.3.1.13), encoded by GLYAT. Closed in the default model.
- O2 + phenylalanine + tetrahydrobiopterin => 4alpha-hydroxytetrahydrobiopterin + tyrosine in the cytosol. MAR08539 (EC 1.14.16.1), encoded by PAH. Closed in the default model.
- 3,3-diiodo-L-thyronine + iodide + NADP+ <=> NADPH + triiodothyronine in the cytosol. MAR06826 (EC 1.97.1.10, 1.97.1.11), encoded by DIO3 or DIO2 or DIO1.
- iodide + NADP+ + triiodothyronine <=> NADPH + thyroxine in the cytosol. MAR06854 (EC 1.97.1.10), encoded by DIO2 or DIO1.
- 3,3-diiodo-L-thyronine + PAPS => 3,3-diiodo-L-thyronine-4-O-sulfate + H+ + PAP in the cytosol. MAR06829 (EC 2.8.2.-), encoded by NDST1 or UST or CHST10 or CHST8 or SULT4A1 or CHST5 or HS6ST1 or NDST4 or CHST4 or CHST7 or HS2ST1 or CHST9 or GAL3ST2 or NDST3 or NDST2 or HS6ST2 or SULT1B1 or CHST2 or GAL3ST3 or CHST6 or HS6ST3 or GAL3ST4 or SULT1C4 or SULT1C2. PMID 10199779, 9463486, 8767510, 11397879, 12039030. Closed in the default model.
- 3,3-diiodo-L-thyronine-4-O-sulfate + H2O => 3,3-diiodo-L-thyronine + H+ + sulfate in the cytosol. MAR06831 (EC 3.1.6.2), encoded by STS. PMID 8767510, 2765556, 7263841, 11861502, 3988241. Closed in the default model.
- 3,3-diiodo-L-thyronine + iodide + NADP+ <=> NADPH + reverse triiodthyronine in the cytosol. MAR06834 (EC 1.97.1.10), encoded by DIO2 or DIO1.
- PAPS + reverse triiodthyronine => 3,5,3-triiodothyronine-4-sulfate + H+ + PAP in the cytosol. MAR06838 (EC 2.8.2.-), encoded by SULT1B1 or SULT1C2. PMID 10199779, 9463486, 8767510, 11397879, 12039030. Closed in the default model.
- 3,5,3-triiodothyronine-4-sulfate + H2O => H+ + reverse triiodthyronine + sulfate in the cytosol. MAR06839 (EC 3.1.6.2), encoded by STS. PMID 3988241, 8767510, 2765556, 7263841, 11861502. Closed in the default model.
- 3,5-diiodo-L-thyronine + PAPS => 3,5-diiodo-L-thyronine-4-O-sulfate + H+ + PAP in the cytosol. MAR06844 (EC 2.8.2.-), encoded by SULT1B1 or SULT1C2. PMID 10199779, 9463486, 8767510, 11397879, 12039030. Closed in the default model.
- 3,5-diiodo-L-thyronine-4-O-sulfate + H2O => 3,5-diiodo-L-thyronine + H+ + sulfate in the cytosol. MAR06845 (EC 3.1.6.2), encoded by STS. PMID 3988241, 8767510, 2765556, 7263841, 11861502. Closed in the default model.
- 3-monoiodo-L-thyronine + PAPS => 3-monoiodo-L-thyronine-4-O-sulfate + H+ + PAP in the cytosol. MAR06850 (EC 2.8.2.-), encoded by SULT1B1 or SULT1C2. PMID 10199779, 9463486, 8767510, 11397879, 12039030. Closed in the default model.
- 3-monoiodo-L-thyronine-4-O-sulfate + H2O => 3-monoiodo-L-thyronine + H+ + sulfate in the cytosol. MAR06851 (EC 3.1.6.2), encoded by STS. PMID 3988241, 8767510, 2765556, 7263841, 11861502. Closed in the default model.